One subsystem of KBase model GCF_000017685.1, a genome-scale metabolic model of Leptospira biflexa serovar Patoc strain 'Patoc 1 (Paris)': 3 reactions and 3 genes.
The model file names no subsystems; reactions are grouped by the subsystem or pathway that their identifiers have in BiGG, VMH, KEGG or MetaCyc, so a group may be only a fragment of its pathway.

- L-Alanine + H+ + Pimeloyl-CoA -> CoA + CO2 + 8-Amino-7-oxononanoate in the cytosol. 6-Carboxyhexanoyl-CoA:L-alanine C-carboxyhexanoyltransferase (decarboxylating) (EC 2.3.1.47), encoded by LEPBI_RS03560.
- S-Adenosyl-L-methionine + 8-Amino-7-oxononanoate <-> 7-8-Diaminononanoate + S-Adenosyl-4-methylthio-2-oxobutanoate in the cytosol. S-Adenosyl-L-methionine:8-amino-7-oxononanoate aminotransferase (EC 2.6.1.62), encoded by LEPBI_RS04055.
- ATP + CO2 + 7-8-Diaminononanoate -> ADP + Phosphate + 3 H+ + Dethiobiotin in the cytosol. 7,8-Diaminononanoate:carbon-dioxide cyclo-ligase (EC 6.3.3.3), encoded by LEPBI_RS04050.

Genes: LEPBI_RS04055, LEPBI_RS04050, LEPBI_RS03560

Subsystem: Biotin metabolism